Starch and sucrose metabolism in Escherichia coli KTE209
Subsystem of AGORA2 Escherichia coli KTE209, a genome-scale metabolic model of Escherichia coli KTE209, version 2.01. It holds 26 reactions and 28 genes.

1. Amylomaltase (maltotriose) (AMALT1), EC 2.4.1.25
   Maltose + maltotriose → D-glucose + Maltotetraose  (cytosol)
   Genes: A15S_RS16020
   MetaNetX MNXR94163

2. beta-glucosidase (methyl-alpha-D-glucoside) (MADGBG), EC 3.2.1.21
   Water + alpha-Methyl-D-glucoside ⇌ D-glucose + methanol  (cytosol)
   Genes: WP_000871498.1
   MetaNetX MNXR94312

3. beta-glucosidase (MBDGBG), EC 3.2.1.21
   Water + beta-Methylglucoside ⇌ D-glucose + methanol  (cytosol)
   Genes: WP_000871498.1
   MetaNetX MNXR94313

4. Maltose phosphorylase (MLTP4), EC 2.4.1.8
   Maltose + hydrogenphosphate ⇌ beta D-Glucose 1-phosphate + D-glucose  (cytosol)
   Genes: A15S_RS04165 and A15S_RS04165
   MetaNetX MNXR93724

5. alpha,alpha-Trehalose:orthophosphate beta-D-glucosyltransferase (TREGLUDR2), EC 2.4.1.64
   hydrogenphosphate + Trehalose ⇌ beta D-Glucose 1-phosphate + D-glucose  (cytosol)
   Genes: A15S_RS04165 and A15S_RS04165
   MetaNetX MNXR93767

6. Sucrose:sucrose 1F-beta-D-fructosyltransferase (S1FBFRCTSLT)
   2 Sucrose ⇌ 1F-beta-D-Fructosylsucrose + D-glucose  (cytosol)
   Genes: WP_001304764.1 or A15S_RS06285

7. Amylomaltase (maltotetraose) (AMALT2), EC 2.4.1.25
   Maltose + Maltotetraose → D-glucose + maltopentaose  (cytosol)
   Genes: A15S_RS16020
   MetaNetX MNXR94164

8. Amylomaltase (maltopentaose) (AMALT3), EC 2.4.1.25
   Maltose + maltopentaose → D-glucose + Maltohexaose  (cytosol)
   Genes: A15S_RS16020
   MetaNetX MNXR94165

9. Amylomaltase (maltohexaose) (AMALT4), EC 2.4.1.25
   Maltose + Maltohexaose → D-glucose + maltoheptaose  (cytosol)
   Genes: A15S_RS16020
   MetaNetX MNXR94166

10. Maltodextrin phosphorylase (maltoheptaose) (MLTP3), EC 2.4.1.1
   maltoheptaose + hydrogenphosphate ⇌ D-Glucose 1-phosphate + Maltohexaose  (cytosol)
   Genes: WP_000081882.1 or A15S_RS16015
   MetaNetX MNXR39736

11. 3 phospho D glyceroyl phosphate alpha D glucose 1 phosphate 6 phosphotransferase (G16BPSi)
   3-Phospho-D-glyceroyl phosphate + D-Glucose 1-phosphate → 3-Phospho-D-glycerate + Alpha-D-Glucose 1,6-bisphosphate  (cytosol)
   Genes: A15S_RS13310

12. D Glucose 1 phosphate D glucose 1 phosphate 6 phosphotransferase irreversible (G1PPTi)
   2 D-Glucose 1-phosphate + proton → Alpha-D-Glucose 1,6-bisphosphate + D-glucose  (cytosol)
   Genes: WP_001297976.1

13. Maltodextrin phosphorylase (maltopentaose) (MLTP1), EC 2.4.1.1
   maltopentaose + hydrogenphosphate ⇌ D-Glucose 1-phosphate + Maltotetraose  (cytosol)
   Genes: WP_000081882.1 or A15S_RS16015
   MetaNetX MNXR83380

14. Maltodextrin phosphorylase (maltohexaose) (MLTP2), EC 2.4.1.1
   Maltohexaose + hydrogenphosphate ⇌ D-Glucose 1-phosphate + maltopentaose  (cytosol)
   Genes: A15S_RS16015 or WP_000081882.1
   MetaNetX MNXR39735

15. 1,4-beta-D-Glucan glucohydrolase (BGLA), EC 3.2.1.21
   cellobiose + Water → 2 D-glucose  (cytosol)
   Genes: WP_000871498.1
   MetaNetX MNXR6106

16. beta-glucoside kinase, cellobiose kinase (CELLBK)
   ATP + cellobiose → 6-Phospho-beta-D-glucosyl-(1,4)-D-glucose + ADP + proton  (cytosol)
   Genes: WP_001116601.1 or A15S_RS05525
   MetaNetX MNXR26477

17. glycogen synthase (ADPGlc) (GLCS1), EC 2.4.1.21
   ADP alpha-D-glucoside(2-) → ADP + Glycogen + proton  (cytosol)
   Genes: A15S_RS15915
   MetaNetX MNXR80378

18. glycogen phosphorylase (GLCP)
   Glycogen + hydrogenphosphate → D-Glucose 1-phosphate  (cytosol)
   Genes: (WP_000081882.1 or A15S_RS16015) or (WP_000993444.1 or A15S_RS15920)
   MetaNetX MNXR93939

19. Alpha-Glucosidase (MALT), EC 3.2.1.20
   Water + Maltose → 2 D-glucose  (cytosol)
   Genes: WP_000695438.1 or A15S_RS08580
   KEGG R00028; MetaNetX MNXR101350

20. maltose-6-phosphate hydrolase (MALT6PH), EC 3.2.1.122
   Water + Maltose 6-phosphate → D-Glucose 6-phosphate + D-glucose  (cytosol)
   MetaNetX MNXR93691

21. alpha,alpha-trehalose-phosphate synthase (UDP-forming) (TRE6PS), EC 2.4.1.15
   D-Glucose 6-phosphate + UDPglucose → proton + alpha,alpha-Trehalose 6-phosphate + UDP  (cytosol)
   Genes: A15S_RS01530
   MetaNetX MNXR69996

22. trehalose-6-phosphate hydrolase (TRE6PH), EC 3.2.1.93
   Water + alpha,alpha-Trehalose 6-phosphate → D-Glucose 6-phosphate + D-glucose  (cytosol)
   Genes: A15S_RS11275
   MetaNetX MNXR93690

23. trehalose-phosphatase (TRE6PP), EC 3.1.3.12
   Water + alpha,alpha-Trehalose 6-phosphate → hydrogenphosphate + Trehalose  (cytosol)
   Genes: A15S_RS01525
   MetaNetX MNXR5121

24. Alpha, Alpha-Trehalase (TREH), EC 3.2.1.28
   Water + Trehalose → 2 D-glucose  (cytosol)
   Genes: (A15S_RS04755 or WP_000934214.1 or WP_000841742.1) or A15S_RS15440 or (A15S_RS03180 or WP_000945903.1)
   KEGG R06103; MetaNetX MNXR95163

25. maltose O-acetyltransferase (MALTATr), EC 2.3.1.79
   Acetyl-CoA + Maltose ⇌ Acetyl-maltose + Coenzyme A  (cytosol)
   Genes: A15S_RS08305 or WP_000102539.1
   MetaNetX MNXR3392

26. UDPglucose Pyrophosphohydrolase (UDPGP), EC 3.6.1.45, 3.6.1.8, 3.6.1.9
   Water + UDPglucose → D-Glucose 1-phosphate + 2 proton + UMP  (cytosol)
   Genes: A15S_RS08200
   KEGG R00287; MetaNetX MNXR105070

Genes: A15S_RS16020, WP_000871498.1, WP_001116601.1, A15S_RS05525, A15S_RS13310, WP_001297976.1, WP_000081882.1, A15S_RS16015, WP_000993444.1, A15S_RS15920, A15S_RS15915, WP_000695438.1, A15S_RS08580, A15S_RS08305, WP_000102539.1, A15S_RS04165, WP_001304764.1, A15S_RS06285, A15S_RS11275, A15S_RS01525, A15S_RS01530, A15S_RS04755, WP_000934214.1, WP_000841742.1, A15S_RS15440, A15S_RS03180, WP_000945903.1, A15S_RS08200